# Cardiolipin Biosynthesis CL(a-13:0/i-19:0/i-13:0/18:2(9Z,11Z))[rac] (SMP0467787)

Organism: Homo sapiens
Category: Metabolite Pathway / Metabolic

## Summary
Cardiolipin (CL) is an important component of the inner mitochondrial membrane where it constitutes about 20% of the total lipid composition. It is essential for the optimal function of numerous enzymes that are involved in mitochondrial energy metabolism (Wikipedia). Cardiolipin biosynthesis occurs mainly in the mitochondria, but there also exists an alternative synthesis route for CDP-diacylglycerol that takes place in the endoplasmic reticulum. This second route may supplement this pathway. All membrane-localized enzymes are coloured dark green in the image. First, dihydroxyacetone phosphate (or glycerone phosphate) from glycolysis is used by the cytosolic enzyme glycerol-3-phosphate dehydrogenase [NAD(+)] to synthesize sn-glycerol 3-phosphate. Second, the mitochondrial outer membrane enzyme glycerol-3-phosphate acyltransferase esterifies an acyl-group to the sn-1 position of sn-glycerol 3-phosphate to form 1-acyl-sn-glycerol 3-phosphate (lysophosphatidic acid or LPA). Third, the enzyme 1-acyl-sn-glycerol-3-phosphate acyltransferase converts LPA into phosphatidic acid (PA or 1,2-diacyl-sn-glycerol 3-phosphate) by esterifying an acyl-group to the sn-2 position of the glycerol backbone. PA is then transferred to the inner mitochondrial membrane to continue cardiolipin synthesis. Fourth, magnesium-dependent phosphatidate cytidylyltransferase catalyzes the conversion of PA into CDP-diacylglycerol. Fifth, CDP-diacylglycerol--glycerol-3-phosphate 3-phosphatidyltransferase synthesizes phosphatidylglycerophosphate (PGP). Sixth, phosphatidylglycerophosphatase and protein-tyrosine phosphatase dephosphorylates PGP to form phosphatidylglycerol (PG). Last, cardiolipin synthase catalyzes the synthesis of cardiolipin by transferring a phosphatidyl group from a second CDP-diacylglycerol to PG. It requires a divalent metal cation cofactor.

## References
PMID 16678169, PMID 21173190, PMID 22409430, PMID 16460752, PMID 24549054, PMID 7772607, PMID 14702039, PMID 17974005